A KEGG organism pathway
Organism: Sinorhizobium sp. RAC02 (Prokaryotes > Bacteria > Alphaproteobacteria > Sinorhizobium)
Projected from a reference pathway through KEGG orthologs, so not all of it need apply to this organism.

[Genes]
* BSY16_2510: flagellar hook-basal body complex FliE family protein [K02408]
* fliF (BSY16_2525): flagellar M-ring protein FliF [K02409]
* BSY16_2520: fliG middle domain protein [K02410]
* fliI (BSY16_2514): flagellar protein export ATPase FliI [K02412; EC 7.4.2.8]
* BSY16_2504: flagellar basal body-associated FliL family protein [K02415]
* BSY16_2518: flagellar motor switch FliM family protein [K02416]
* fliN (BSY16_2519): flagellar motor switch protein FliN [K02417]
* fliP (BSY16_2503): flagellar biosynthetic protein FliP [K02419]
* BSY16_2483: bacterial export s, 3 family protein [K02420]
* fliR (BSY16_2481): flagellar biosynthetic protein FliR [K02421]
* flhA (BSY16_2482): flagellar biosynthesis protein FlhA [K02400]
* flhB (BSY16_2521): flagellar biosynthetic protein FlhB [K02401]
* flgA (BSY16_2508): flagella basal body P-ring formation protein FlgA [K02386]
* BSY16_2512: flagella basal body rod family protein [K02387]
* flgC (BSY16_2511): flagellar basal-body rod protein FlgC [K02388]
* BSY16_2484: hypothetical protein [K02389]
* BSY16_2489: flagellar hook-basal body family protein [K02390]
* BSY16_2515: flagellar hook-basal body family protein [K02391]
* flgG (BSY16_2509): flagellar basal-body rod protein FlgG [K02392]
* BSY16_2505: flagellar L-ring family protein [K02393]
* BSY16_2507: flagellar P-ring family protein [K02394]
* BSY16_2479: rod binding family protein [K02395]
* flgK (BSY16_2488): flagellar hook-associated protein FlgK [K02396]
* BSY16_2487: hypothetical protein [K02397]
* BSY16_3947: hypothetical protein [K02406]
* BSY16_203: hypothetical protein [K02406]
* BSY16_2496: hypothetical protein [K02406]
* BSY16_2501: hypothetical protein [K02406]
* BSY16_2502: hypothetical protein [K02406]
* motA (BSY16_2517): flagellar motor stator protein MotA [K02556]
* BSY16_2494: membrane MotB of proton-channel complex MotA/MotB family protein [K02557]
* BSY16_3902: ompA family protein [K02557]
* BSY16_2493: putative chemotaxis protein motC [K10564]
* BSY16_2492: flagellar hook-length control FliK family protein [K10565]
* BSY16_3702: bacterial extracellular solute-binding s, 3 family protein [K02424]
* rpoD (BSY16_437): RNA polymerase sigma factor RpoD [K03086]
* rpoN (BSY16_2796): RNA polymerase sigma-54 factor [K03092]

This pathway is Flagellar assembly - Sinorhizobium sp. RAC02.
KEGG pathway six02040
Class: Cellular Processes > Cell motility
